The Consensus Genome-Scale Metabolic Model of Yeast (hongzhonglu/digital_cell_course): Glycosylphosphatidylinositol (gpi)-anchor biosynthesis
Organism: Saccharomyces cerevisiae S288C
3 reactions and 4 genes.

- 6-O-{2-O-[(2-aminoethyl)phosphoryl]-alpha-D-mannosyl-(1->4)-alpha-D-glucosaminyl}-O-acyl-1-phosphatidyl-1D-myo-inositol + dolichyl D-mannosyl phosphate <-> 6-O-{alpha-D-mannosyl-(1->6)-2-O-[(2-aminoethyl)phosphoryl]-alpha-D-mannosyl-(1->4)-alpha-D-glucosaminyl}-O-acyl-1-phosphatidyl-1D-myo-inositol + dolichyl phosphate in the endoplasmic reticulum. GPI-anchor assembly, step 7 (EC 2.4.1.-), encoded by GPI18 [YBR004C]. PMID 15623507.
- dolichyl D-mannosyl phosphate + G00149 <-> dolichyl phosphate + H+ + G00140 in the endoplasmic reticulum. GPI mannosyltransferase 4 (EC 2.4.1.-) (GPI mannosyltransferase IV) (GPI-MT-IV), encoded by SMP3 [YOR149C]. KEGG R07129; MetaNetX MNXR110833. added after new annotation (PR #142)
- 6-O-{alpha-D-mannosyl-(1->2)-alpha-D-mannosyl-(1->6)-2-O-[(2-aminoethyl)phosphoryl]-alpha-D-mannosyl-(1->4)-alpha-D-glucosaminyl}-O-acyl-1-phosphatidyl-1D-myo-inositol + phosphatidylethanolamine backbone <-> 6-[6-(2-aminoethylphosphoryl)-alpha-mannosyl-(1->6)-2-(2-aminoethylphosphoryl)-alpha-mannosyl-(1->6)-alpha-2-(2-aminoethylphosphoryl)mannosyl-(1->4)-alpha-glucosaminyl]-O-acyl-1-phosphatidyl-1D-myo-inositol + diglyceride backbone in the endoplasmic reticulum. GPI-anchor assembly, step 9 (EC 2.-.-.-), encoded by GPI11 [YDR302W] or GPI13 [YLL031C]. PMID 10793139.